AGORA2 Blautia nov ERR2230061: Pyrimidine synthesis
Organism: Blautia nov ERR2230061
23 reactions and 21 genes.

reaction | equation | compartment | EC | gene rule | PMID
CBPS: Carbamoyl-Phosphate Synthase (Glutamine-Hydrolysing) | 2 ATP + L-glutamine + H2O + Bicarbonate => 2 ADP + Carbamoyl phosphate + L-glutamate + 2 H+ + phosphate | cytosol | 6.3.5.5 | ERR2230061.contigs.RAST.CDS.4076 and ERR2230061.contigs.RAST.CDS.4075 | -
ASPCT: aspartate carbamoyltransferase | L-aspartate + Carbamoyl phosphate => N-Carbamoyl-L-aspartate + H+ + phosphate | cytosol | 2.1.3.2 | (ERR2230061.contigs.RAST.CDS.3570 or ERR2230061.contigs.RAST.CDS.1499) or (ERR2230061.contigs.RAST.CDS.1500 or ERR2230061.contigs.RAST.CDS.3571) | -
DHORTS: Dihydroorotase | (S)-dihydroorotate + H2O <=> N-Carbamoyl-L-aspartate + H+ | cytosol | 3.5.2.3 | ERR2230061.contigs.RAST.CDS.1460 | -
CTPS2: CTP Synthase (Glutamine) | ATP + L-glutamine + H2O + UTP => ADP + CTP + L-glutamate + 2 H+ + phosphate | cytosol | 6.3.4.2 | ERR2230061.contigs.RAST.CDS.1773 | -
DHORD2: dihydoorotic acid dehydrogenase (quinone8) | (S)-dihydroorotate + Ubiquinone-8 => Orotate + Ubiquinol-8 | cytosol | 1.3.5.2 | ERR2230061.contigs.RAST.CDS.1463 and ERR2230061.contigs.RAST.CDS.1462 | -
OROTPT: Orotidine-5-phosphate pyrophosphate phosphoribosyltransferase | Orotate + 5-Phospho-alpha-D-ribose 1-diphosphate => Orotidine 5-phosphate + Diphosphate | cytosol | 2.4.2.10 | ERR2230061.contigs.RAST.CDS.1464 | -
OMPDC: Orotidine-5-Phosphate Decarboxylase | H+ + Orotidine 5-phosphate => CO2 + UMP | cytosol | 4.1.1.23 | ERR2230061.contigs.RAST.CDS.1461 | -
DHORD5: dihydroorotic acid (menaquinone-8) | (S)-dihydroorotate + Menaquinone 8 => Menaquinol 8 + Orotate | cytosol | 1.3.5.2 | ERR2230061.contigs.RAST.CDS.1463 and ERR2230061.contigs.RAST.CDS.1462 | -
URIK1: Uridine Kinase (ATP:Uridine) | ATP + Uridine => ADP + H+ + UMP | cytosol | 2.7.1.213, 2.7.1.48 | ERR2230061.contigs.RAST.CDS.3505 or ERR2230061.contigs.RAST.CDS.3573 | -
URIK10: cytidine kinase (dCTP:Cytidine) | Cytidine + dCTP => CMP + dCDP + H+ | cytosol | 2.7.1.48 | ERR2230061.contigs.RAST.CDS.3505 | -
URIK11: cytidine kinase (dUTP:Cytidine) | Cytidine + dUTP => CMP + dUDP + H+ | cytosol | 2.7.1.48 | ERR2230061.contigs.RAST.CDS.3505 | -
URIK12: cytidine kinase (dATP:Cytidine) | Cytidine + dATP => CMP + dADP + H+ | cytosol | 2.7.1.48 | ERR2230061.contigs.RAST.CDS.3505 | -
URIK13: cytidine kinase (dGTP:Cytidine) | Cytidine + dGTP => CMP + dGDP + H+ | cytosol | 2.7.1.48 | ERR2230061.contigs.RAST.CDS.3505 | -
URIK14: cytidine kinase (dTTP:Cytidine) | Cytidine + dTTP => CMP + dTDP + H+ | cytosol | 2.7.1.48 | ERR2230061.contigs.RAST.CDS.3505 | -
URIK2: uridine kinase (GTP:Uridine) | GTP + Uridine => GDP + H+ + UMP | cytosol | 2.7.1.48 | ERR2230061.contigs.RAST.CDS.3505 or ERR2230061.contigs.RAST.CDS.3573 | -
URIK3: uridine kinase (ITP:Uridine) | ITP(3-) + Uridine => H+ + IDP(3-) + UMP | cytosol | 2.7.1.48 | ERR2230061.contigs.RAST.CDS.3505 or ERR2230061.contigs.RAST.CDS.3573 | -
URIK4: uridine kinase (UTP:Uridine) | Uridine + UTP => H+ + UDP + UMP | cytosol | 2.7.1.48 | ERR2230061.contigs.RAST.CDS.3505 | -
URIK5: uridine kinase (dCTP:Uridine) | dCTP + Uridine => dCDP + H+ + UMP | cytosol | 2.7.1.48 | ERR2230061.contigs.RAST.CDS.3505 | -
URIK6: uridine kinase (dUTP:Uridine) | dUTP + Uridine => dUDP + H+ + UMP | cytosol | 2.7.1.48 | ERR2230061.contigs.RAST.CDS.3505 | -
URIK7: uridine kinase (dATP:Uridine) | dATP + Uridine => dADP + H+ + UMP | cytosol | 2.7.1.48 | ERR2230061.contigs.RAST.CDS.3505 | -
URIK8: uridine kinase (dGTP:Uridine) | dGTP + Uridine => dGDP + H+ + UMP | cytosol | 2.7.1.48 | ERR2230061.contigs.RAST.CDS.3505 | -
URIK9: uridine kinase (dTTP:Uridine) | dTTP + Uridine => dTDP + H+ + UMP | cytosol | 2.7.1.48 | ERR2230061.contigs.RAST.CDS.3505 | -
YUMPS: yUMP synthetase | alpha-D-Ribose 5-phosphate + uracil <=> H2O + Pseudouridine 5-phosphate | cytosol | 4.2.1.70 | (ERR2230061.contigs.RAST.CDS.4134 and ERR2230061.contigs.RAST.CDS.3553) or (unknown gene and (ERR2230061.contigs.RAST.CDS.2979 or ERR2230061.contigs.RAST.CDS.1691 or ERR2230061.contigs.RAST.CDS.4365) and ERR2230061.contigs.RAST.CDS.2138 and ERR2230061.contigs.RAST.CDS.166 and unknown genes | -

Genes: ERR2230061.contigs.RAST.CDS.3570, ERR2230061.contigs.RAST.CDS.1499, ERR2230061.contigs.RAST.CDS.1500, ERR2230061.contigs.RAST.CDS.3571, ERR2230061.contigs.RAST.CDS.4076, ERR2230061.contigs.RAST.CDS.4075, ERR2230061.contigs.RAST.CDS.1773, ERR2230061.contigs.RAST.CDS.1463, ERR2230061.contigs.RAST.CDS.1462, ERR2230061.contigs.RAST.CDS.1460, ERR2230061.contigs.RAST.CDS.1461, ERR2230061.contigs.RAST.CDS.1464, ERR2230061.contigs.RAST.CDS.3505, ERR2230061.contigs.RAST.CDS.3573, ERR2230061.contigs.RAST.CDS.4134, ERR2230061.contigs.RAST.CDS.3553, ERR2230061.contigs.RAST.CDS.2979, ERR2230061.contigs.RAST.CDS.1691, ERR2230061.contigs.RAST.CDS.4365, ERR2230061.contigs.RAST.CDS.2138, ERR2230061.contigs.RAST.CDS.166